SGB_006 (petemeng/metagenomics-best-practices): fructan biosynthesis
Organism: an organism or community that the file does not name
3 reactions and 1 gene.

reaction | equation | compartment | EC | gene rule | PMID
sucrose:sucrose 1'-beta-D-fructosyltransferase | 2 Sucrose ⇌ D-Glucose + 1F-beta-D-Fructosylsucrose | cytosol | 2.4.1.99 | SGB_006__k141_23660_2 | -
sucrose:sucrose 1'-beta-D-fructosyltransferase | 2 Sucrose ⇌ 1F-beta-D-Fructosylsucrose + beta-D-Glucose | cytosol | 2.4.1.99 | SGB_006__k141_23660_2 | -
sucrose:sucrose 1'-beta-D-fructosyltransferase | 2 Sucrose ⇌ 1F-beta-D-Fructosylsucrose + ALPHA-D-GLUCOSE | cytosol | 2.4.1.99 | SGB_006__k141_23660_2 | -